One subsystem of Path2Models BMID000000140601, a genome-scale metabolic model of Thermodesulfobium narugense DSM 14796: 11 reactions and 13 genes.
The model assigns no subsystems; reactions are grouped by the KEGG pathway of their KEGG reaction, so a group may be only a fragment of its pathway. Arrows are two-way because the pipeline did not curate directions.

reaction | equation | compartment | EC | gene rule | PMID
sn-Glycerol-3-phosphate:NAD+ 2-oxidoreductase | H(+) + NADH(2-) + glycerone phosphate ⇌ sn-glycerol 3-phosphate(2-) + NAD(+) | intracellular | 1.1.1.261, 1.1.1.8, 1.1.1.94 | Thena_0126 | -
acyl-CoA:sn-glycerol-3-phosphate 1-O-acyltransferase | CoA + 1-acyl-sn-glycerol 3-phosphate ⇌ acyl-CoA + sn-glycerol 3-phosphate(2-) | intracellular | 2.3.1.15 | Thena_0125 or Thena_1437 or MetaCyc_GH4R_128_MONOMER | -
acyl-CoA:1-acyl-sn-glycerol-3-phosphate 2-O-acyltransferase | a 1,2-diacylglycerol-3-phosphate + CoA ⇌ 1-acyl-sn-glycerol 3-phosphate + acyl-CoA | intracellular | 2.3.1.51 | Thena_0361 or MetaCyc_GH4R_375_MONOMER | -
sn-Glycerol-3-phosphate:NADP+ 2-oxidoreductase | H(+) + NADPH + glycerone phosphate ⇌ NADP(+) + sn-glycerol 3-phosphate(2-) | intracellular | 1.1.1.261, 1.1.1.94 | Thena_0126 or MetaCyc_GH4R_129_MONOMER | -
CDP-diacylglycerol:sn-glycerol-3-phosphate 3-phosphatidyltransferase | H(+) + CMP + 3-(3-sn-phosphatidyl)-sn-glycerol 1-phosphate ⇌ a CDP-diacylglycerol + sn-glycerol 3-phosphate(2-) | intracellular | 2.7.8.5 | Thena_0578 | -
CTP:phosphatidate cytidyltransferase | H(+) + diphosphate(3-) + a CDP-diacylglycerol ⇌ H(+) + a 1,2-diacylglycerol-3-phosphate + CTP(3-) | intracellular | 2.7.7.41 | Thena_0714 or MetaCyc_GH4R_736_MONOMER | -
ATP:1,2-diacylglycerol 3-phosphotransferase | H(+) + a 1,2-diacylglycerol-3-phosphate + ADP ⇌ ATP + 1,2-diacyl-sn-glycerol | intracellular | 2.7.1.107 | Thena_1501 or MetaCyc_GH4R_1550_MONOMER | -
1,2-diacyl-sn-glycerol 3-phosphate phosphohydrolase | 1,2-diacyl-sn-glycerol + phosphate ⇌ a 1,2-diacylglycerol-3-phosphate + H2O | intracellular | 3.1.3.4, 3.1.3.81 | Thena_1501 | -
CTP:1,2-diacyl-sn-glycerol 3-phosphotransferase | H(+) + a 1,2-diacylglycerol-3-phosphate + CDP ⇌ 1,2-diacyl-sn-glycerol + CTP(3-) | intracellular | 2.7.1.174 | Thena_1501 | -
CTP:sn-glycerol-3-phosphate cytidylyltransferase | H(+) + diphosphate(3-) + CDP-glycerol(2-) ⇌ H(+) + CTP(3-) + sn-glycerol 3-phosphate(2-) | intracellular | 2.7.7.39 | - | -
Phosphatidylcholine phosphatidohydrolase | H(+) + a 1,2-diacylglycerol-3-phosphate + choline ⇌ a 1,2-diacyl-sn-glycero-3-phosphocholine + H2O | intracellular | 3.1.4.4 | MetaCyc_GH4R_1119_MONOMER | -

Subsystem: Glycerophospholipid metabolism